Fatty acid metabolism - Photorhabdus thracensis
KEGG pathway ptt01212
Organism: Photorhabdus thracensis (Prokaryotes > Bacteria > Enterobacteria > Photorhabdus)
The steps and any description are KEGG's general ones. This genome's genes are matched to them by orthology.
Class: Pathway map

## Fatty acid biosynthesis, elongation (module M00083, complete in this genome)
(1) Acetyl-[acyl-carrier protein] + Malonyl-[acyl-carrier protein] => Acetoacetyl-[acp]. Acetyl-[acyl-carrier protein] + Malonyl-[acyl-carrier protein] <=> Acetoacetyl-[acp] + CO2 + Acyl-carrier protein (R04355, EC 2.3.1.179, 2.3.1.41). Catalysed by 3-oxoacyl-[acyl-carrier-protein] synthase I: VY86_00460; 3-oxoacyl-[acyl-carrier-protein] synthase II: VY86_06670, VY86_11255, VY86_17155, VY86_21725.
(2) Acetoacetyl-[acp] => (3R)-3-Hydroxybutanoyl-[acyl-carrier protein]. (3R)-3-Hydroxybutanoyl-[acyl-carrier protein] + NADP+ <=> Acetoacetyl-[acp] + NADPH + H+ (R04533, EC 1.1.1.100). Catalysed by 3-oxoacyl-[acyl-carrier protein] reductase: VY86_06680, VY86_15365, fabG (VY86_17145).
(3) (3R)-3-Hydroxybutanoyl-[acyl-carrier protein] => But-2-enoyl-[acyl-carrier protein]. (3R)-3-Hydroxybutanoyl-[acyl-carrier protein] <=> But-2-enoyl-[acyl-carrier protein] + H2O (R04428, EC 4.2.1.59). Catalysed by 3-hydroxyacyl-[acyl-carrier protein] dehydratase / trans-2-decenoyl-[acyl-carrier protein] isomerase: VY86_22100; 3-hydroxyacyl-[acyl-carrier-protein] dehydratase: VY86_04375.
(4) But-2-enoyl-[acyl-carrier protein] => Butyryl-[acp]. Butyryl-[acp] + NAD+ <=> But-2-enoyl-[acyl-carrier protein] + NADH + H+ (R04429, EC 1.3.1.9). Catalysed by enoyl-[acyl-carrier protein] reductase I: VY86_18590. Alternatively: Butyryl-[acp] + NADP+ <=> But-2-enoyl-[acyl-carrier protein] + NADPH + H+ (R04430, EC 1.3.1.10). Catalysed by enoyl-[acyl-carrier protein] reductase I: VY86_18590.
(5) Butyryl-[acp] + Malonyl-[acyl-carrier protein] => 3-Oxohexanoyl-[acp]. Butyryl-[acp] + Malonyl-[acyl-carrier protein] <=> 3-Oxohexanoyl-[acp] + CO2 + Acyl-carrier protein (R04952, EC 2.3.1.179, 2.3.1.41). Catalysed by 3-oxoacyl-[acyl-carrier-protein] synthase I: VY86_00460; 3-oxoacyl-[acyl-carrier-protein] synthase II: VY86_06670, VY86_11255, VY86_17155, VY86_21725.
(6) 3-Oxohexanoyl-[acp] => (3R)-3-Hydroxyhexanoyl-[acyl-carrier protein]. (3R)-3-Hydroxyhexanoyl-[acyl-carrier protein] + NADP+ <=> 3-Oxohexanoyl-[acp] + NADPH + H+ (R04953, EC 1.1.1.100). Catalysed by 3-oxoacyl-[acyl-carrier protein] reductase: VY86_06680, VY86_15365, fabG.
(7) (3R)-3-Hydroxyhexanoyl-[acyl-carrier protein] => trans-Hex-2-enoyl-[acp]. (3R)-3-Hydroxyhexanoyl-[acyl-carrier protein] <=> trans-Hex-2-enoyl-[acp] + H2O (R04954, EC 4.2.1.59). Catalysed by 3-hydroxyacyl-[acyl-carrier protein] dehydratase / trans-2-decenoyl-[acyl-carrier protein] isomerase: VY86_22100; 3-hydroxyacyl-[acyl-carrier-protein] dehydratase: VY86_04375.
(8) trans-Hex-2-enoyl-[acp] => Hexanoyl-[acp]. Hexanoyl-[acp] + NAD+ <=> trans-Hex-2-enoyl-[acp] + NADH + H+ (R04955, EC 1.3.1.9). Catalysed by enoyl-[acyl-carrier protein] reductase I: VY86_18590. Alternatively: Hexanoyl-[acp] + NADP+ <=> trans-Hex-2-enoyl-[acp] + NADPH + H+ (R04956, EC 1.3.1.10). Catalysed by enoyl-[acyl-carrier protein] reductase I: VY86_18590.
(9) Hexanoyl-[acp] + Malonyl-[acyl-carrier protein] => 3-Oxooctanoyl-[acp]. Hexanoyl-[acp] + Malonyl-[acyl-carrier protein] <=> 3-Oxooctanoyl-[acp] + CO2 + Acyl-carrier protein (R04957, EC 2.3.1.179, 2.3.1.41). Catalysed by 3-oxoacyl-[acyl-carrier-protein] synthase I: VY86_00460; 3-oxoacyl-[acyl-carrier-protein] synthase II: VY86_06670, VY86_11255, VY86_17155, VY86_21725.
(10) 3-Oxooctanoyl-[acp] => (3R)-3-Hydroxyoctanoyl-[acyl-carrier protein]. (3R)-3-Hydroxyoctanoyl-[acyl-carrier protein] + NADP+ <=> 3-Oxooctanoyl-[acp] + NADPH + H+ (R04536, EC 1.1.1.100). Catalysed by 3-oxoacyl-[acyl-carrier protein] reductase: VY86_06680, VY86_15365, fabG.
(11) (3R)-3-Hydroxyoctanoyl-[acyl-carrier protein] => trans-Oct-2-enoyl-[acp]. (3R)-3-Hydroxyoctanoyl-[acyl-carrier protein] <=> trans-Oct-2-enoyl-[acp] + H2O (R04537, EC 4.2.1.59). Catalysed by 3-hydroxyacyl-[acyl-carrier protein] dehydratase / trans-2-decenoyl-[acyl-carrier protein] isomerase: VY86_22100; 3-hydroxyacyl-[acyl-carrier-protein] dehydratase: VY86_04375.
(12) trans-Oct-2-enoyl-[acp] => Octanoyl-[acp]. Octanoyl-[acp] + NAD+ <=> trans-Oct-2-enoyl-[acp] + NADH + H+ (R04958, EC 1.3.1.9). Catalysed by enoyl-[acyl-carrier protein] reductase I: VY86_18590. Alternatively: Octanoyl-[acp] + NADP+ <=> trans-Oct-2-enoyl-[acp] + NADPH + H+ (R04959, EC 1.3.1.10). Catalysed by enoyl-[acyl-carrier protein] reductase I: VY86_18590.
(13) Octanoyl-[acp] + Malonyl-[acyl-carrier protein] => 3-Oxodecanoyl-[acp]. Octanoyl-[acp] + Malonyl-[acyl-carrier protein] <=> 3-Oxodecanoyl-[acp] + CO2 + Acyl-carrier protein (R04960, EC 2.3.1.179, 2.3.1.41). Catalysed by 3-oxoacyl-[acyl-carrier-protein] synthase I: VY86_00460; 3-oxoacyl-[acyl-carrier-protein] synthase II: VY86_06670, VY86_11255, VY86_17155, VY86_21725.
(14) 3-Oxodecanoyl-[acp] => (3R)-3-Hydroxydecanoyl-[acyl-carrier protein]. (3R)-3-Hydroxydecanoyl-[acyl-carrier protein] + NADP+ <=> 3-Oxodecanoyl-[acp] + NADPH (R04534, EC 1.1.1.100). Catalysed by 3-oxoacyl-[acyl-carrier protein] reductase: VY86_06680, VY86_15365, fabG.
(15) (3R)-3-Hydroxydecanoyl-[acyl-carrier protein] => trans-Dec-2-enoyl-[acp]. (3R)-3-Hydroxydecanoyl-[acyl-carrier protein] <=> trans-Dec-2-enoyl-[acp] + H2O (R04535, EC 4.2.1.59). Catalysed by 3-hydroxyacyl-[acyl-carrier protein] dehydratase / trans-2-decenoyl-[acyl-carrier protein] isomerase: VY86_22100; 3-hydroxyacyl-[acyl-carrier-protein] dehydratase: VY86_04375.
(16) trans-Dec-2-enoyl-[acp] => Decanoyl-[acp]. Decanoyl-[acp] + NAD+ <=> trans-Dec-2-enoyl-[acp] + NADH + H+ (R04961, EC 1.3.1.9). Catalysed by enoyl-[acyl-carrier protein] reductase I: VY86_18590. Alternatively: Decanoyl-[acp] + NADP+ <=> trans-Dec-2-enoyl-[acp] + NADPH + H+ (R04962, EC 1.3.1.10). Catalysed by enoyl-[acyl-carrier protein] reductase I: VY86_18590.
(17) Decanoyl-[acp] + Malonyl-[acyl-carrier protein] => 3-Oxododecanoyl-[acp]. Decanoyl-[acp] + Malonyl-[acyl-carrier protein] <=> 3-Oxododecanoyl-[acp] + CO2 + Acyl-carrier protein (R04963, EC 2.3.1.179, 2.3.1.41). Catalysed by 3-oxoacyl-[acyl-carrier-protein] synthase I: VY86_00460; 3-oxoacyl-[acyl-carrier-protein] synthase II: VY86_06670, VY86_11255, VY86_17155, VY86_21725.
(18) 3-Oxododecanoyl-[acp] => (3R)-3-Hydroxydodecanoyl-[acyl-carrier protein]. (3R)-3-Hydroxydodecanoyl-[acyl-carrier protein] + NADP+ <=> 3-Oxododecanoyl-[acp] + NADPH + H+ (R04964, EC 1.1.1.100). Catalysed by 3-oxoacyl-[acyl-carrier protein] reductase: VY86_06680, VY86_15365, fabG.
(19) (3R)-3-Hydroxydodecanoyl-[acyl-carrier protein] => trans-Dodec-2-enoyl-[acp]. (3R)-3-Hydroxydodecanoyl-[acyl-carrier protein] <=> trans-Dodec-2-enoyl-[acp] + H2O (R04965, EC 4.2.1.59). Catalysed by 3-hydroxyacyl-[acyl-carrier protein] dehydratase / trans-2-decenoyl-[acyl-carrier protein] isomerase: VY86_22100; 3-hydroxyacyl-[acyl-carrier-protein] dehydratase: VY86_04375.
(20) trans-Dodec-2-enoyl-[acp] => Dodecanoyl-[acyl-carrier protein]. Dodecanoyl-[acyl-carrier protein] + NAD+ <=> trans-Dodec-2-enoyl-[acp] + NADH + H+ (R04724, EC 1.3.1.9). Catalysed by enoyl-[acyl-carrier protein] reductase I: VY86_18590. Alternatively: Dodecanoyl-[acyl-carrier protein] + NADP+ <=> trans-Dodec-2-enoyl-[acp] + NADPH + H+ (R04725, EC 1.3.1.10). Catalysed by enoyl-[acyl-carrier protein] reductase I: VY86_18590.
(21) Dodecanoyl-[acyl-carrier protein] + Malonyl-[acyl-carrier protein] => 3-Oxotetradecanoyl-[acp]. Dodecanoyl-[acyl-carrier protein] + Malonyl-[acyl-carrier protein] <=> 3-Oxotetradecanoyl-[acp] + CO2 + Acyl-carrier protein (R04726, EC 2.3.1.179, 2.3.1.41). Catalysed by 3-oxoacyl-[acyl-carrier-protein] synthase I: VY86_00460; 3-oxoacyl-[acyl-carrier-protein] synthase II: VY86_06670, VY86_11255, VY86_17155, VY86_21725.
(22) 3-Oxotetradecanoyl-[acp] => (3R)-3-Hydroxytetradecanoyl-[acyl-carrier protein]. (3R)-3-Hydroxytetradecanoyl-[acyl-carrier protein] + NADP+ <=> 3-Oxotetradecanoyl-[acp] + NADPH + H+ (R04566, EC 1.1.1.100). Catalysed by 3-oxoacyl-[acyl-carrier protein] reductase: VY86_06680, VY86_15365, fabG.
(23) (3R)-3-Hydroxytetradecanoyl-[acyl-carrier protein] => trans-Tetradec-2-enoyl-[acp]. (3R)-3-Hydroxytetradecanoyl-[acyl-carrier protein] <=> trans-Tetradec-2-enoyl-[acp] + H2O (R04568, EC 4.2.1.59). Catalysed by 3-hydroxyacyl-[acyl-carrier protein] dehydratase / trans-2-decenoyl-[acyl-carrier protein] isomerase: VY86_22100; 3-hydroxyacyl-[acyl-carrier-protein] dehydratase: VY86_04375.
(24) trans-Tetradec-2-enoyl-[acp] => Tetradecanoyl-[acp]. Tetradecanoyl-[acp] + NAD+ <=> trans-Tetradec-2-enoyl-[acp] + NADH + H+ (R04966, EC 1.3.1.9). Catalysed by enoyl-[acyl-carrier protein] reductase I: VY86_18590. Alternatively: Tetradecanoyl-[acp] + NADP+ <=> trans-Tetradec-2-enoyl-[acp] + NADPH + H+ (R04967, EC 1.3.1.10). Catalysed by enoyl-[acyl-carrier protein] reductase I: VY86_18590.
(25) Tetradecanoyl-[acp] + Malonyl-[acyl-carrier protein] => 3-Oxohexadecanoyl-[acp]. Tetradecanoyl-[acp] + Malonyl-[acyl-carrier protein] <=> 3-Oxohexadecanoyl-[acp] + CO2 + Acyl-carrier protein (R04968, EC 2.3.1.179, 2.3.1.41). Catalysed by 3-oxoacyl-[acyl-carrier-protein] synthase I: VY86_00460; 3-oxoacyl-[acyl-carrier-protein] synthase II: VY86_06670, VY86_11255, VY86_17155, VY86_21725.
(26) 3-Oxohexadecanoyl-[acp] => (3R)-3-Hydroxypalmitoyl-[acyl-carrier protein]. (3R)-3-Hydroxypalmitoyl-[acyl-carrier protein] + NADP+ <=> 3-Oxohexadecanoyl-[acp] + NADPH + H+ (R04543, EC 1.1.1.100). Catalysed by 3-oxoacyl-[acyl-carrier protein] reductase: VY86_06680, VY86_15365, fabG.
(27) (3R)-3-Hydroxypalmitoyl-[acyl-carrier protein] => trans-Hexadec-2-enoyl-[acp]. (3R)-3-Hydroxypalmitoyl-[acyl-carrier protein] <=> trans-Hexadec-2-enoyl-[acp] + H2O (R04544, EC 4.2.1.59). Catalysed by 3-hydroxyacyl-[acyl-carrier protein] dehydratase / trans-2-decenoyl-[acyl-carrier protein] isomerase: VY86_22100; 3-hydroxyacyl-[acyl-carrier-protein] dehydratase: VY86_04375.
(28) trans-Hexadec-2-enoyl-[acp] => Hexadecanoyl-[acp]. Hexadecanoyl-[acp] + NAD+ <=> trans-Hexadec-2-enoyl-[acp] + NADH + H+ (R04969, EC 1.3.1.9). Catalysed by enoyl-[acyl-carrier protein] reductase I: VY86_18590. Alternatively: Hexadecanoyl-[acp] + NADP+ <=> trans-Hexadec-2-enoyl-[acp] + NADPH + H+ (R04970, EC 1.3.1.10). Catalysed by enoyl-[acyl-carrier protein] reductase I: VY86_18590.

## beta-Oxidation (module M00087, complete in this genome)
(1) Palmitoyl-CoA => trans-Hexadec-2-enoyl-CoA. Palmitoyl-CoA + FAD <=> trans-Hexadec-2-enoyl-CoA + FADH2 (R01279, EC 1.3.99.-). Catalysed by acyl-CoA dehydrogenase: fadE (VY86_11950).
(2) trans-Hexadec-2-enoyl-CoA <=> (S)-3-Hydroxyhexadecanoyl-CoA. (S)-3-Hydroxyhexadecanoyl-CoA <=> trans-Hexadec-2-enoyl-CoA + H2O (R04738, EC 4.2.1.17). Catalysed by 3-hydroxyacyl-CoA dehydrogenase / enoyl-CoA hydratase / 3-hydroxybutyryl-CoA epimerase: fadJ (VY86_00545); 3-hydroxyacyl-CoA dehydrogenase / enoyl-CoA hydratase / 3-hydroxybutyryl-CoA epimerase / enoyl-CoA isomerase: fadB (VY86_10980).
(3) (S)-3-Hydroxyhexadecanoyl-CoA <=> 3-Oxopalmitoyl-CoA. (S)-3-Hydroxyhexadecanoyl-CoA + NAD+ <=> 3-Oxopalmitoyl-CoA + NADH + H+ (R04737, EC 1.1.1.35). Catalysed by 3-hydroxyacyl-CoA dehydrogenase / enoyl-CoA hydratase / 3-hydroxybutyryl-CoA epimerase: fadJ; 3-hydroxyacyl-CoA dehydrogenase / enoyl-CoA hydratase / 3-hydroxybutyryl-CoA epimerase / enoyl-CoA isomerase: fadB.
(4) 3-Oxopalmitoyl-CoA <=> Tetradecanoyl-CoA + Acetyl-CoA. Tetradecanoyl-CoA + Acetyl-CoA <=> CoA + 3-Oxopalmitoyl-CoA (R03991, EC 2.3.1.16). Catalysed by acetyl-CoA acyltransferase: VY86_00550, fadA (VY86_10975).
(5) Tetradecanoyl-CoA => trans-Tetradec-2-enoyl-CoA. Tetradecanoyl-CoA + FAD <=> trans-Tetradec-2-enoyl-CoA + FADH2 (R03990, EC 1.3.99.-). Catalysed by acyl-CoA dehydrogenase: fadE.
(6) trans-Tetradec-2-enoyl-CoA <=> (S)-3-Hydroxytetradecanoyl-CoA. (S)-3-Hydroxytetradecanoyl-CoA <=> trans-Tetradec-2-enoyl-CoA + H2O (R04740, EC 4.2.1.17). Catalysed by 3-hydroxyacyl-CoA dehydrogenase / enoyl-CoA hydratase / 3-hydroxybutyryl-CoA epimerase: fadJ; 3-hydroxyacyl-CoA dehydrogenase / enoyl-CoA hydratase / 3-hydroxybutyryl-CoA epimerase / enoyl-CoA isomerase: fadB.
(7) (S)-3-Hydroxytetradecanoyl-CoA <=> 3-Oxotetradecanoyl-CoA. (S)-3-Hydroxytetradecanoyl-CoA + NAD+ <=> 3-Oxotetradecanoyl-CoA + NADH (R04739, EC 1.1.1.35). Catalysed by 3-hydroxyacyl-CoA dehydrogenase / enoyl-CoA hydratase / 3-hydroxybutyryl-CoA epimerase: fadJ; 3-hydroxyacyl-CoA dehydrogenase / enoyl-CoA hydratase / 3-hydroxybutyryl-CoA epimerase / enoyl-CoA isomerase: fadB.
(8) 3-Oxotetradecanoyl-CoA <=> Lauroyl-CoA + Acetyl-CoA. Lauroyl-CoA + Acetyl-CoA <=> CoA + 3-Oxotetradecanoyl-CoA (R03858, EC 2.3.1.16). Catalysed by acetyl-CoA acyltransferase: VY86_00550, fadA.
(9) Lauroyl-CoA => 2-trans-Dodecenoyl-CoA. Lauroyl-CoA + FAD <=> 2-trans-Dodecenoyl-CoA + FADH2 (R03857, EC 1.3.99.-). Catalysed by acyl-CoA dehydrogenase: fadE.
(10) 2-trans-Dodecenoyl-CoA <=> (S)-3-Hydroxydodecanoyl-CoA. (S)-3-Hydroxydodecanoyl-CoA <=> 2-trans-Dodecenoyl-CoA + H2O (R04170, EC 4.2.1.17). Catalysed by 3-hydroxyacyl-CoA dehydrogenase / enoyl-CoA hydratase / 3-hydroxybutyryl-CoA epimerase: fadJ; 3-hydroxyacyl-CoA dehydrogenase / enoyl-CoA hydratase / 3-hydroxybutyryl-CoA epimerase / enoyl-CoA isomerase: fadB.
(11) (S)-3-Hydroxydodecanoyl-CoA <=> 3-Oxododecanoyl-CoA. (S)-3-Hydroxydodecanoyl-CoA + NAD+ <=> 3-Oxododecanoyl-CoA + NADH + H+ (R04741, EC 1.1.1.35). Catalysed by 3-hydroxyacyl-CoA dehydrogenase / enoyl-CoA hydratase / 3-hydroxybutyryl-CoA epimerase: fadJ; 3-hydroxyacyl-CoA dehydrogenase / enoyl-CoA hydratase / 3-hydroxybutyryl-CoA epimerase / enoyl-CoA isomerase: fadB.
(12) 3-Oxododecanoyl-CoA <=> Decanoyl-CoA + Acetyl-CoA. Decanoyl-CoA + Acetyl-CoA <=> CoA + 3-Oxododecanoyl-CoA (R04742, EC 2.3.1.16). Catalysed by acetyl-CoA acyltransferase: VY86_00550, fadA.
(13) Decanoyl-CoA => trans-Dec-2-enoyl-CoA. Decanoyl-CoA + FAD <=> trans-Dec-2-enoyl-CoA + FADH2 (R04754, EC 1.3.99.-). Catalysed by acyl-CoA dehydrogenase: fadE.
(14) trans-Dec-2-enoyl-CoA <=> (S)-Hydroxydecanoyl-CoA. (S)-Hydroxydecanoyl-CoA <=> trans-Dec-2-enoyl-CoA + H2O (R04744, EC 4.2.1.17). Catalysed by 3-hydroxyacyl-CoA dehydrogenase / enoyl-CoA hydratase / 3-hydroxybutyryl-CoA epimerase: fadJ; 3-hydroxyacyl-CoA dehydrogenase / enoyl-CoA hydratase / 3-hydroxybutyryl-CoA epimerase / enoyl-CoA isomerase: fadB.
(15) (S)-Hydroxydecanoyl-CoA <=> 3-Oxodecanoyl-CoA. Reaction R04743. No gene is listed for this step.
(16) 3-Oxodecanoyl-CoA <=> Octanoyl-CoA + Acetyl-CoA. Octanoyl-CoA + Acetyl-CoA <=> CoA + 3-Oxodecanoyl-CoA (R03778, EC 2.3.1.16). Catalysed by acetyl-CoA acyltransferase: VY86_00550, fadA.
(17) Octanoyl-CoA => trans-Oct-2-enoyl-CoA. Octanoyl-CoA + FAD <=> trans-Oct-2-enoyl-CoA + FADH2 (R03777, EC 1.3.99.-). Catalysed by acyl-CoA dehydrogenase: fadE.
(18) trans-Oct-2-enoyl-CoA <=> (S)-3-Hydroxyoctanoyl-CoA. (S)-3-Hydroxyoctanoyl-CoA <=> trans-Oct-2-enoyl-CoA + H2O (R04746, EC 4.2.1.17). Catalysed by 3-hydroxyacyl-CoA dehydrogenase / enoyl-CoA hydratase / 3-hydroxybutyryl-CoA epimerase: fadJ; 3-hydroxyacyl-CoA dehydrogenase / enoyl-CoA hydratase / 3-hydroxybutyryl-CoA epimerase / enoyl-CoA isomerase: fadB.
(19) (S)-3-Hydroxyoctanoyl-CoA <=> 3-Oxooctanoyl-CoA. (S)-3-Hydroxyoctanoyl-CoA + NAD+ <=> 3-Oxooctanoyl-CoA + NADH + H+ (R04745, EC 1.1.1.35). Catalysed by 3-hydroxyacyl-CoA dehydrogenase / enoyl-CoA hydratase / 3-hydroxybutyryl-CoA epimerase: fadJ; 3-hydroxyacyl-CoA dehydrogenase / enoyl-CoA hydratase / 3-hydroxybutyryl-CoA epimerase / enoyl-CoA isomerase: fadB.
(20) 3-Oxooctanoyl-CoA <=> Hexanoyl-CoA + Acetyl-CoA. Hexanoyl-CoA + Acetyl-CoA <=> CoA + 3-Oxooctanoyl-CoA (R04747, EC 2.3.1.16). Catalysed by acetyl-CoA acyltransferase: VY86_00550, fadA.
(21) Hexanoyl-CoA => trans-Hex-2-enoyl-CoA. Hexanoyl-CoA + FAD <=> trans-Hex-2-enoyl-CoA + FADH2 (R04751, EC 1.3.99.-). Catalysed by acyl-CoA dehydrogenase: fadE.
(22) trans-Hex-2-enoyl-CoA <=> (S)-Hydroxyhexanoyl-CoA. (S)-Hydroxyhexanoyl-CoA <=> trans-Hex-2-enoyl-CoA + H2O (R04749, EC 4.2.1.17). Catalysed by 3-hydroxyacyl-CoA dehydrogenase / enoyl-CoA hydratase / 3-hydroxybutyryl-CoA epimerase: fadJ; 3-hydroxyacyl-CoA dehydrogenase / enoyl-CoA hydratase / 3-hydroxybutyryl-CoA epimerase / enoyl-CoA isomerase: fadB.
(23) (S)-Hydroxyhexanoyl-CoA <=> 3-Oxohexanoyl-CoA. (S)-Hydroxyhexanoyl-CoA + NAD+ <=> 3-Oxohexanoyl-CoA + NADH + H+ (R04748, EC 1.1.1.35). Catalysed by 3-hydroxyacyl-CoA dehydrogenase / enoyl-CoA hydratase / 3-hydroxybutyryl-CoA epimerase: fadJ; 3-hydroxyacyl-CoA dehydrogenase / enoyl-CoA hydratase / 3-hydroxybutyryl-CoA epimerase / enoyl-CoA isomerase: fadB.
(24) 3-Oxohexanoyl-CoA <=> Butanoyl-CoA + Acetyl-CoA. Acetyl-CoA + Butanoyl-CoA <=> CoA + 3-Oxohexanoyl-CoA (R01177, EC 2.3.1.16, 2.3.1.9). Catalysed by acetyl-CoA C-acetyltransferase: VY86_02975; acetyl-CoA acyltransferase: VY86_00550, fadA.
(25) Butanoyl-CoA <=> Crotonoyl-CoA. Butanoyl-CoA + FAD <=> FADH2 + Crotonoyl-CoA (R01175, EC 1.3.99.-). Catalysed by acyl-CoA dehydrogenase: fadE.
(26) Crotonoyl-CoA <=> (S)-3-Hydroxybutanoyl-CoA. (S)-3-Hydroxybutanoyl-CoA <=> Crotonoyl-CoA + H2O (R03026, EC 4.2.1.17). Catalysed by 3-hydroxyacyl-CoA dehydrogenase / enoyl-CoA hydratase / 3-hydroxybutyryl-CoA epimerase: fadJ; 3-hydroxyacyl-CoA dehydrogenase / enoyl-CoA hydratase / 3-hydroxybutyryl-CoA epimerase / enoyl-CoA isomerase: fadB.
(27) (S)-3-Hydroxybutanoyl-CoA <=> Acetoacetyl-CoA. (S)-3-Hydroxybutanoyl-CoA + NAD+ <=> Acetoacetyl-CoA + NADH + H+ (R01975, EC 1.1.1.35). Catalysed by 3-hydroxyacyl-CoA dehydrogenase / enoyl-CoA hydratase / 3-hydroxybutyryl-CoA epimerase: fadJ; 3-hydroxyacyl-CoA dehydrogenase / enoyl-CoA hydratase / 3-hydroxybutyryl-CoA epimerase / enoyl-CoA isomerase: fadB.
(28) Acetoacetyl-CoA <=> Acetyl-CoA. 2 Acetyl-CoA <=> CoA + Acetoacetyl-CoA (R00238, EC 2.3.1.16, 2.3.1.9). Catalysed by acetyl-CoA C-acetyltransferase: VY86_02975; acetyl-CoA acyltransferase: VY86_00550, fadA.

## Fatty acid biosynthesis, initiation (module M00082, complete in this genome)
(1) Acetyl-CoA => Malonyl-CoA. ATP + Acetyl-CoA + HCO3- <=> ADP + Orthophosphate + Malonyl-CoA (R00742, EC 6.4.1.2). Catalysed by acetyl-CoA carboxylase, biotin carboxylase subunit: VY86_13145; acetyl-CoA carboxylase carboxyl transferase subunit alpha: VY86_04350, VY86_08305; acetyl-CoA carboxylase carboxyl transferase subunit beta: VY86_00390; acetyl-CoA carboxylase biotin carboxyl carrier protein: VY86_13150; acetyl-CoA/propionyl-CoA/long-chain acyl-CoA carboxylase, biotin carboxylase, biotin carboxyl carrier protein: VY86_10790.
(2) Malonyl-CoA => Malonyl-[acyl-carrier protein]. Malonyl-CoA + Acyl-carrier protein <=> CoA + Malonyl-[acyl-carrier protein] (R01626, EC 2.3.1.39). Catalysed by [acyl-carrier-protein] S-malonyltransferase: VY86_17140.
(3) From the substrate of step 1: Acetyl-CoA => Acetyl-[acyl-carrier protein]. Reaction R01624. No gene is listed for this step.
(4) Acetyl-[acyl-carrier protein] + Malonyl-[acyl-carrier protein] => Acetoacetyl-[acp]. Reaction R04355 (VY86_00460, VY86_06670, VY86_11255, VY86_17155, VY86_21725), as in step 1 of module M00083.
* Alternative to steps 3-4: Acetyl-CoA + Malonyl-[acyl-carrier protein] => Acetoacetyl-[acp]. Acetyl-CoA + Malonyl-[acyl-carrier protein] <=> Acetoacetyl-[acp] + CoA + CO2 (R10707, EC 2.3.1.180). Catalysed by 3-oxoacyl-[acyl-carrier-protein] synthase III: VY86_17135, VY86_20185.

## Further reactions
* Hexadecanoic acid => Palmitoyl-CoA. ATP + Hexadecanoic acid + CoA <=> AMP + Palmitoyl-CoA + Diphosphate (R01280, EC 6.2.1.3). Catalysed by long-chain-fatty-acid---CoA ligase: VY86_14830, VY86_20285.
* Hexadecanoyl-[acp] => 3-Oxostearoyl-[acp]. Hexadecanoyl-[acp] + Malonyl-[acyl-carrier protein] <=> 3-Oxostearoyl-[acp] + Acyl-carrier protein + CO2 (R07762, EC 2.3.1.179, 2.3.1.41). Catalysed by 3-oxoacyl-[acyl-carrier-protein] synthase I: VY86_00460; 3-oxoacyl-[acyl-carrier-protein] synthase II: VY86_06670, VY86_11255, VY86_17155, VY86_21725.
* 3-Oxostearoyl-[acp] => (3R)-3-Hydroxyoctadecanoyl-[acyl-carrier protein]. 3-Oxostearoyl-[acp] + NADPH + H+ <=> (3R)-3-Hydroxyoctadecanoyl-[acyl-carrier protein] + NADP+ (R07763, EC 1.1.1.100). Catalysed by 3-oxoacyl-[acyl-carrier protein] reductase: VY86_06680, VY86_15365, fabG.
* (3R)-3-Hydroxyoctadecanoyl-[acyl-carrier protein] => (2E)-Octadecenoyl-[acp]. (3R)-3-Hydroxyoctadecanoyl-[acyl-carrier protein] <=> (2E)-Octadecenoyl-[acp] + H2O (R07764, EC 2.3.1.-, 4.2.1.-). Catalysed by 3-hydroxyacyl-[acyl-carrier-protein] dehydratase: VY86_04375.
* (2E)-Octadecenoyl-[acp] => Octadecanoyl-[acyl-carrier protein]. (2E)-Octadecenoyl-[acp] + NADH + H+ <=> Octadecanoyl-[acyl-carrier protein] + NAD+ (R07765, EC 1.3.1.9). Catalysed by enoyl-[acyl-carrier protein] reductase I: VY86_18590.

## Modules complete in this genome
* beta-Oxidation, acyl-CoA synthesis (M00086)
* Fatty acid biosynthesis, initiation (M00082)
* Fatty acid biosynthesis, elongation (M00083)
* beta-Oxidation (M00087)
